One subsystem of KBase model GCF_001275345.1, a genome-scale metabolic model of Kocuria palustris: 4 reactions and 5 genes.
The model file names no subsystems; reactions are grouped by the subsystem or pathway that their identifiers have in BiGG, VMH, KEGG or MetaCyc, so a group may be only a fragment of its pathway.

- H2O + NAD + D-Erythrose4-phosphate -> NADH + 2 H+ + 4-Phosphoerythronate in the cytosol. D-erythrose 4-phosphate:NAD+ oxidoreductase (EC 1.2.1.72), encoded by KPaMU14_RS06100.
- H2O + 4-(Phosphonooxy)-threonine -> Phosphate + 4-Hydroxy-L-threonine in the cytosol. O-Phospho-4-hydroxy-L-threonine phospho-lyase (adding water) (EC 4.2.3.1), encoded by KPaMU14_RS04115.
- L-Glutamine + Glyceraldehyde3-phosphate + D-Ribulose5-phosphate -> 3 H2O + Phosphate + Pyridoxal phosphate + L-Glutamate + H+ in the cytosol. Pyridoxal 5-phosphate synthase, encoded by KPaMU14_RS00750 or KPaMU14_RS00745.
- 2-Oxoglutarate + 4-(Phosphonooxy)-threonine <-> L-Glutamate + 2-Oxo-3-hydroxy-4-phosphobutanoate in the cytosol. O-Phospho-4-hydroxy-L-threonine:2-oxoglutarate aminotransferase (EC 2.6.1.52), encoded by KPaMU14_RS02390.

Genes: KPaMU14_RS06100, KPaMU14_RS04115, KPaMU14_RS00750, KPaMU14_RS00745, KPaMU14_RS02390

Subsystem: Vitamin B6 metabolism